One subsystem of Path2Models BMID000000141207, a genome-scale metabolic model of Prochlorococcus marinus subsp. pastoris (strain CCMP1986 / MED4): 9 reactions and 5 genes.
The model assigns no subsystems; reactions are grouped by the KEGG pathway of their KEGG reaction, so a group may be only a fragment of its pathway. Arrows are two-way because the pipeline did not curate directions.

1. L-Glutamate:ammonia ligase (ADP-forming), EC 6.3.1.2
   H(+) + L-glutamine zwitterion + ADP + phosphate ⇌ NH4(+) + ATP + L-glutamate  (intracellular)
   Genes: PMM0920

2. L-glutamate:ferredoxin oxidoreductase (transaminating), EC 1.4.7.1
   2 H(+) + 2 reduced ferredoxin + 2-oxoglutarate + L-glutamine zwitterion ⇌ 2 oxidized ferredoxin + 2 L-glutamate  (intracellular)
   Genes: PMM1512

3. reduced ferredoxin:dinitrogen oxidoreductase (ATP-hydrolysing), EC 1.18.6.1
   8 H(+) + 8 reduced ferredoxin + 16 H2O + 16 ATP + dinitrogen ⇌ 2 NH4(+) + 8 oxidized ferredoxin + 16 ADP + 16 phosphate + H2  (intracellular)
   Genes: PMM1171

4. Reduced flavodoxin:dinitrogen oxidoreductase (ATP-hydrolysing), EC 1.19.6.1
   H2O + ATP + 6 a reduced flavodoxin + dinitrogen ⇌ 2 NH4(+) + 6 an oxidized flavodoxin + ADP + phosphate  (intracellular)
   Genes: PMM1171

5. L-glutamate:NAD+ oxidoreductase (deaminating), EC 1.4.1.2, 1.4.1.3, 1.4.1.4
   H2O + NAD(+) + L-glutamate ⇌ H(+) + NADH(2-) + NH4(+) + 2-oxoglutarate  (intracellular)
   Genes: PMM0674

6. L-glutamate:NAD+ oxidoreductase (transaminating), EC 1.4.1.14
   H(+) + NADH(2-) + 2-oxoglutarate + L-glutamine zwitterion ⇌ NAD(+) + 2 L-glutamate  (intracellular)
   Genes: PMM0674

7. L-Glutamate:NADP+ oxidoreductase (transaminating), EC 1.4.1.13
   H(+) + 2-oxoglutarate + L-glutamine zwitterion + NADPH ⇌ NADP(+) + 2 L-glutamate  (intracellular)
   Genes: PMM0674

8. L-Glutamate:NADP+ oxidoreductase (deaminating), EC 1.4.1.13, 1.4.1.2, 1.4.1.3, 1.4.1.4
   H2O + NADP(+) + L-glutamate ⇌ H(+) + NH4(+) + 2-oxoglutarate + NADPH  (intracellular)
   Genes: PMM0674

9. Cyanate C-N-lyase, EC 4.2.1.104
   H(+) + CO(2) + carbamate ⇌ H(+) + isocyanic acid + bicarbonate  (intracellular)
   Genes: PMM0373

Genes: PMM0920, PMM1512, PMM0373, PMM1171, PMM0674

Subsystem: Nitrogen metabolism